Murein Biosynthesis in an organism or community that the file does not name
Subsystem of SRR9220522.asm1 (Gibbons-Lab/2021_microbiome_course_data), a genome-scale metabolic model of an organism or community that the file does not name. It holds 6 reactions and 4 genes.
The model file names no subsystems; reactions are grouped by the subsystem or pathway that their identifiers have in BiGG, VMH, KEGG or MetaCyc, so a group may be only a fragment of its pathway.

reaction | equation | compartment | EC | gene rule | PMID
ACNPLYS: N-Acetylneuraminate pyruvate-lyase | N-Acetyl-D-mannosamine + H2O + Phosphoenolpyruvate <=> N-Acetylneuraminate + Phosphate | cytosol | 2.5.1.56 | - | -
MDDCP5pp: Murein D,D-carboxypeptidase (murein5p3p) (periplasm) | H2O + Two linked disacharide pentapeptide and tripeptide murein units (uncrosslinked, middle of chain) => D-Alanine + Two linked disacharide tetrapeptide and tripeptide murein units (uncrosslinked, middle of chain) | periplasm | 3.4.16.4 | - | -
MPTG: Murein polymerizing transglycosylase | 2 Undecaprenyl-diphospho-N-acetylmuramoyl-(N-acetylglucosamine)-L-ala-D-glu-meso-2,6-diaminopimeloyl-D-ala-D-ala [cytosol] => 2 H+ [cytosol] + Two linked disacharide pentapeptide murein units (uncrosslinked, middle of chain) [periplasm] + 2 Undecaprenyl diphosphate [cytosol] | several | - | k141_16_49 or k141_17_130 or k141_19_188 or k141_19_55 or (k141_16_49 and k141_17_130) or (k141_17_130 and k141_19_188) | -
MCTP1App: Murein crosslinking transpeptidase 1A:(A2pm->D-ala) (periplasm) | Two linked disacharide pentapeptide murein units (uncrosslinked, middle of chain) => D-Alanine + Two disacharide linked murein units, pentapeptide crosslinked tetrapeptide (A2pm->D-ala) (middle of chain) | periplasm | - | k141_16_49 or k141_19_188 or k141_19_55 | -
MLDCP1App: Murein L,D-carboxypeptidase (murein5px4p) (periplasm) | H2O + Two disacharide linked murein units, pentapeptide crosslinked tetrapeptide (A2pm->D-ala) (middle of chain) => D-Alanyl-D-alanine + Two disacharide linked murein units, tripeptide crosslinked tetrapeptide (A2pm->D-ala) (middle of chain) | periplasm | 3.4.17.13 | - | -
MCTP1Bpp: Murein crosslinking transpeptidase 1B:(A2pm->A2pm) (periplasm) | Two linked disacharide pentapeptide murein units (uncrosslinked, middle of chain) => D-Alanyl-D-alanine + Two disacharide linked murein units, pentapeptide corsslinked tripeptide (A2pm->A2pm) (middle of chain) | periplasm | - | k141_16_49 or k141_19_188 or k141_19_55 | -